# Metabolic pathways - Desulfosarcina widdelii (part 1 of 8)
KEGG pathway dwd01100
Organism: Desulfosarcina widdelii (Prokaryotes > Bacteria > Thermodesulfobacteriota > Desulfosarcina)
Genes are placed on KEGG's reference pathway by orthology. The organism may not use every step.
Class: Pathway map

Fatty acid biosynthesis, elongation (module M00083, complete in this genome)
Step 1: Acetyl-[acyl-carrier protein] + Malonyl-[acyl-carrier protein] <=> Acetoacetyl-[acp]. Acetyl-[acyl-carrier protein] + Malonyl-[acyl-carrier protein] <=> Acetoacetyl-[acp] + CO2 + Acyl-carrier protein (R04355, EC 2.3.1.179). Catalysed by 3-oxoacyl-[acyl-carrier-protein] synthase II: DSCW_27830, DSCW_27840, fabF-1 (DSCW_32990), DSCW_33000, DSCW_38050, fabF-2 (DSCW_38370).
Step 2: Acetoacetyl-[acp] <=> (3R)-3-Hydroxybutanoyl-[acyl-carrier protein]. (3R)-3-Hydroxybutanoyl-[acyl-carrier protein] + NADP+ <=> Acetoacetyl-[acp] + NADPH + H+ (R04533, EC 1.1.1.100). Catalysed by 3-oxoacyl-[acyl-carrier protein] reductase: fabG_1 (DSCW_14340), DSCW_20380, fabG_2 (DSCW_22110), DSCW_27750, fabG_3 (DSCW_29740), DSCW_38350, fabG_4 (DSCW_45110), fabG_5 (DSCW_52440), fabG3 (DSCW_52590), fabG_8 (DSCW_64990).
Step 3: (3R)-3-Hydroxybutanoyl-[acyl-carrier protein] <=> But-2-enoyl-[acyl-carrier protein]. (3R)-3-Hydroxybutanoyl-[acyl-carrier protein] <=> But-2-enoyl-[acyl-carrier protein] + H2O (R04428, EC 4.2.1.59). Catalysed by 3-hydroxyacyl-[acyl-carrier-protein] dehydratase: fabZ (DSCW_13250).
Step 4: But-2-enoyl-[acyl-carrier protein] <=> Butyryl-[acp]. Butyryl-[acp] + NAD+ <=> But-2-enoyl-[acyl-carrier protein] + NADH + H+ (R04429, EC 1.3.1.9). Catalysed by enoyl-[acyl-carrier protein] reductase II: DSCW_00200.
Step 5: Butyryl-[acp] + Malonyl-[acyl-carrier protein] <=> 3-Oxohexanoyl-[acp]. Butyryl-[acp] + Malonyl-[acyl-carrier protein] <=> 3-Oxohexanoyl-[acp] + CO2 + Acyl-carrier protein (R04952, EC 2.3.1.179). Catalysed by 3-oxoacyl-[acyl-carrier-protein] synthase II: DSCW_27830, DSCW_27840, fabF-1, DSCW_33000, DSCW_38050, fabF-2.
Step 6: 3-Oxohexanoyl-[acp] <=> (3R)-3-Hydroxyhexanoyl-[acyl-carrier protein]. (3R)-3-Hydroxyhexanoyl-[acyl-carrier protein] + NADP+ <=> 3-Oxohexanoyl-[acp] + NADPH + H+ (R04953, EC 1.1.1.100). Catalysed by 3-oxoacyl-[acyl-carrier protein] reductase: fabG_1, DSCW_20380, fabG_2, DSCW_27750, fabG_3, DSCW_38350, fabG_4, fabG_5, fabG3, fabG_8.
Step 7: (3R)-3-Hydroxyhexanoyl-[acyl-carrier protein] <=> trans-Hex-2-enoyl-[acp]. (3R)-3-Hydroxyhexanoyl-[acyl-carrier protein] <=> trans-Hex-2-enoyl-[acp] + H2O (R04954, EC 4.2.1.59). Catalysed by 3-hydroxyacyl-[acyl-carrier-protein] dehydratase: fabZ.
Step 8: trans-Hex-2-enoyl-[acp] <=> Hexanoyl-[acp]. Hexanoyl-[acp] + NAD+ <=> trans-Hex-2-enoyl-[acp] + NADH + H+ (R04955, EC 1.3.1.9). Catalysed by enoyl-[acyl-carrier protein] reductase II: DSCW_00200.
Step 9: Hexanoyl-[acp] + Malonyl-[acyl-carrier protein] <=> 3-Oxooctanoyl-[acp]. Hexanoyl-[acp] + Malonyl-[acyl-carrier protein] <=> 3-Oxooctanoyl-[acp] + CO2 + Acyl-carrier protein (R04957, EC 2.3.1.179). Catalysed by 3-oxoacyl-[acyl-carrier-protein] synthase II: DSCW_27830, DSCW_27840, fabF-1, DSCW_33000, DSCW_38050, fabF-2.
Step 10: 3-Oxooctanoyl-[acp] <=> (3R)-3-Hydroxyoctanoyl-[acyl-carrier protein]. (3R)-3-Hydroxyoctanoyl-[acyl-carrier protein] + NADP+ <=> 3-Oxooctanoyl-[acp] + NADPH + H+ (R04536, EC 1.1.1.100). Catalysed by 3-oxoacyl-[acyl-carrier protein] reductase: fabG_1, DSCW_20380, fabG_2, DSCW_27750, fabG_3, DSCW_38350, fabG_4, fabG_5, fabG3, fabG_8.
Step 11: (3R)-3-Hydroxyoctanoyl-[acyl-carrier protein] <=> trans-Oct-2-enoyl-[acp]. (3R)-3-Hydroxyoctanoyl-[acyl-carrier protein] <=> trans-Oct-2-enoyl-[acp] + H2O (R04537, EC 4.2.1.59). Catalysed by 3-hydroxyacyl-[acyl-carrier-protein] dehydratase: fabZ.
Step 12: trans-Oct-2-enoyl-[acp] <=> Octanoyl-[acp]. Octanoyl-[acp] + NAD+ <=> trans-Oct-2-enoyl-[acp] + NADH + H+ (R04958, EC 1.3.1.9). Catalysed by enoyl-[acyl-carrier protein] reductase II: DSCW_00200.
Step 13: Octanoyl-[acp] + Malonyl-[acyl-carrier protein] <=> 3-Oxodecanoyl-[acp]. Octanoyl-[acp] + Malonyl-[acyl-carrier protein] <=> 3-Oxodecanoyl-[acp] + CO2 + Acyl-carrier protein (R04960, EC 2.3.1.179). Catalysed by 3-oxoacyl-[acyl-carrier-protein] synthase II: DSCW_27830, DSCW_27840, fabF-1, DSCW_33000, DSCW_38050, fabF-2.
Step 14: 3-Oxodecanoyl-[acp] <=> (3R)-3-Hydroxydecanoyl-[acyl-carrier protein]. (3R)-3-Hydroxydecanoyl-[acyl-carrier protein] + NADP+ <=> 3-Oxodecanoyl-[acp] + NADPH (R04534, EC 1.1.1.100). Catalysed by 3-oxoacyl-[acyl-carrier protein] reductase: fabG_1, DSCW_20380, fabG_2, DSCW_27750, fabG_3, DSCW_38350, fabG_4, fabG_5, fabG3, fabG_8.
Step 15: (3R)-3-Hydroxydecanoyl-[acyl-carrier protein] <=> trans-Dec-2-enoyl-[acp]. (3R)-3-Hydroxydecanoyl-[acyl-carrier protein] <=> trans-Dec-2-enoyl-[acp] + H2O (R04535, EC 4.2.1.59). Catalysed by 3-hydroxyacyl-[acyl-carrier-protein] dehydratase: fabZ.
Step 16: trans-Dec-2-enoyl-[acp] <=> Decanoyl-[acp]. Decanoyl-[acp] + NAD+ <=> trans-Dec-2-enoyl-[acp] + NADH + H+ (R04961, EC 1.3.1.9). Catalysed by enoyl-[acyl-carrier protein] reductase II: DSCW_00200.
Step 17: Decanoyl-[acp] + Malonyl-[acyl-carrier protein] <=> 3-Oxododecanoyl-[acp]. Decanoyl-[acp] + Malonyl-[acyl-carrier protein] <=> 3-Oxododecanoyl-[acp] + CO2 + Acyl-carrier protein (R04963, EC 2.3.1.179). Catalysed by 3-oxoacyl-[acyl-carrier-protein] synthase II: DSCW_27830, DSCW_27840, fabF-1, DSCW_33000, DSCW_38050, fabF-2.
Step 18: 3-Oxododecanoyl-[acp] <=> (3R)-3-Hydroxydodecanoyl-[acyl-carrier protein]. (3R)-3-Hydroxydodecanoyl-[acyl-carrier protein] + NADP+ <=> 3-Oxododecanoyl-[acp] + NADPH + H+ (R04964, EC 1.1.1.100). Catalysed by 3-oxoacyl-[acyl-carrier protein] reductase: fabG_1, DSCW_20380, fabG_2, DSCW_27750, fabG_3, DSCW_38350, fabG_4, fabG_5, fabG3, fabG_8.
Step 19: (3R)-3-Hydroxydodecanoyl-[acyl-carrier protein] <=> trans-Dodec-2-enoyl-[acp]. (3R)-3-Hydroxydodecanoyl-[acyl-carrier protein] <=> trans-Dodec-2-enoyl-[acp] + H2O (R04965, EC 4.2.1.59). Catalysed by 3-hydroxyacyl-[acyl-carrier-protein] dehydratase: fabZ.
Step 20: trans-Dodec-2-enoyl-[acp] <=> Dodecanoyl-[acyl-carrier protein]. Dodecanoyl-[acyl-carrier protein] + NAD+ <=> trans-Dodec-2-enoyl-[acp] + NADH + H+ (R04724, EC 1.3.1.9). Catalysed by enoyl-[acyl-carrier protein] reductase II: DSCW_00200.
Step 21: Dodecanoyl-[acyl-carrier protein] + Malonyl-[acyl-carrier protein] <=> 3-Oxotetradecanoyl-[acp]. Dodecanoyl-[acyl-carrier protein] + Malonyl-[acyl-carrier protein] <=> 3-Oxotetradecanoyl-[acp] + CO2 + Acyl-carrier protein (R04726, EC 2.3.1.179). Catalysed by 3-oxoacyl-[acyl-carrier-protein] synthase II: DSCW_27830, DSCW_27840, fabF-1, DSCW_33000, DSCW_38050, fabF-2.
Step 22: 3-Oxotetradecanoyl-[acp] <=> (3R)-3-Hydroxytetradecanoyl-[acyl-carrier protein]. (3R)-3-Hydroxytetradecanoyl-[acyl-carrier protein] + NADP+ <=> 3-Oxotetradecanoyl-[acp] + NADPH + H+ (R04566, EC 1.1.1.100). Catalysed by 3-oxoacyl-[acyl-carrier protein] reductase: fabG_1, DSCW_20380, fabG_2, DSCW_27750, fabG_3, DSCW_38350, fabG_4, fabG_5, fabG3, fabG_8.
Step 23: (3R)-3-Hydroxytetradecanoyl-[acyl-carrier protein] <=> trans-Tetradec-2-enoyl-[acp]. (3R)-3-Hydroxytetradecanoyl-[acyl-carrier protein] <=> trans-Tetradec-2-enoyl-[acp] + H2O (R04568, EC 4.2.1.59). Catalysed by 3-hydroxyacyl-[acyl-carrier-protein] dehydratase: fabZ.
Step 24: trans-Tetradec-2-enoyl-[acp] <=> Tetradecanoyl-[acp]. Tetradecanoyl-[acp] + NAD+ <=> trans-Tetradec-2-enoyl-[acp] + NADH + H+ (R04966, EC 1.3.1.9). Catalysed by enoyl-[acyl-carrier protein] reductase II: DSCW_00200.
Step 25: Tetradecanoyl-[acp] + Malonyl-[acyl-carrier protein] <=> 3-Oxohexadecanoyl-[acp]. Tetradecanoyl-[acp] + Malonyl-[acyl-carrier protein] <=> 3-Oxohexadecanoyl-[acp] + CO2 + Acyl-carrier protein (R04968, EC 2.3.1.179). Catalysed by 3-oxoacyl-[acyl-carrier-protein] synthase II: DSCW_27830, DSCW_27840, fabF-1, DSCW_33000, DSCW_38050, fabF-2.
Step 26: 3-Oxohexadecanoyl-[acp] <=> (3R)-3-Hydroxypalmitoyl-[acyl-carrier protein]. (3R)-3-Hydroxypalmitoyl-[acyl-carrier protein] + NADP+ <=> 3-Oxohexadecanoyl-[acp] + NADPH + H+ (R04543, EC 1.1.1.100). Catalysed by 3-oxoacyl-[acyl-carrier protein] reductase: fabG_1, DSCW_20380, fabG_2, DSCW_27750, fabG_3, DSCW_38350, fabG_4, fabG_5, fabG3, fabG_8.
Step 27: (3R)-3-Hydroxypalmitoyl-[acyl-carrier protein] <=> trans-Hexadec-2-enoyl-[acp]. (3R)-3-Hydroxypalmitoyl-[acyl-carrier protein] <=> trans-Hexadec-2-enoyl-[acp] + H2O (R04544, EC 4.2.1.59). Catalysed by 3-hydroxyacyl-[acyl-carrier-protein] dehydratase: fabZ.
Step 28: trans-Hexadec-2-enoyl-[acp] <=> Hexadecanoyl-[acp]. Hexadecanoyl-[acp] + NAD+ <=> trans-Hexadec-2-enoyl-[acp] + NADH + H+ (R04969, EC 1.3.1.9). Catalysed by enoyl-[acyl-carrier protein] reductase II: DSCW_00200.

Citrate cycle (TCA cycle, Krebs cycle) (module M00009, complete in this genome)
Step 1: Acetyl-CoA + Oxaloacetate <=> Citrate. Citrate + CoA <=> Acetyl-CoA + H2O + Oxaloacetate (R00351, EC 2.3.3.1, 2.3.3.5). Catalysed by citrate synthase: gltA (DSCW_24870), DSCW_47350.
Step 2: Citrate <=> Isocitrate. Citrate <=> cis-Aconitate + H2O (R01325, EC 4.2.1.3). Catalysed by aconitate hydratase: acoA_2 (DSCW_10830). Then: Isocitrate <=> cis-Aconitate + H2O (R01900, EC 4.2.1.3). Catalysed by aconitate hydratase: acoA_2. Alternatively: Citrate <=> Isocitrate (R01324, EC 4.2.1.3). Catalysed by aconitate hydratase: acoA_2.
Step 3: Isocitrate <=> 2-Oxoglutarate. Isocitrate + NADP+ <=> Oxalosuccinate + NADPH + H+ (R01899, EC 1.1.1.42). Catalysed by isocitrate dehydrogenase: DSCW_67330. Then: Oxalosuccinate <=> 2-Oxoglutarate + CO2 (R00268, EC 1.1.1.42). Catalysed by isocitrate dehydrogenase: DSCW_67330. Alternatively: Isocitrate + NADP+ <=> 2-Oxoglutarate + CO2 + NADPH + H+ (R00267, EC 1.1.1.42). Catalysed by isocitrate dehydrogenase: DSCW_67330. Alternatively: Isocitrate + NAD+ <=> 2-Oxoglutarate + CO2 + NADH + H+ (R00709, EC 1.1.1.41). Catalysed by isocitrate dehydrogenase (NAD+): DSCW_00760.
Step 4: 2-Oxoglutarate + Enzyme N6-(lipoyl)lysine => [Dihydrolipoyllysine-residue succinyltransferase] S-succinyldihydrolipoyllysine. 2-Oxoglutarate + Thiamin diphosphate <=> 3-Carboxy-1-hydroxypropyl-ThPP + CO2 (R00621, EC 1.2.4.2). Catalysed by 2-oxoglutarate dehydrogenase E1 component: sucA (DSCW_37860). Then: 3-Carboxy-1-hydroxypropyl-ThPP + Enzyme N6-(lipoyl)lysine <=> [Dihydrolipoyllysine-residue succinyltransferase] S-succinyldihydrolipoyllysine + Thiamin diphosphate (R03316, EC 1.2.4.2). Catalysed by 2-oxoglutarate dehydrogenase E1 component: sucA. Alternatively: 2-Oxoglutarate + Enzyme N6-(lipoyl)lysine <=> [Dihydrolipoyllysine-residue succinyltransferase] S-succinyldihydrolipoyllysine + CO2 (R01700, EC 1.2.4.2). Catalysed by 2-oxoglutarate dehydrogenase E1 component: sucA.
Step 5: [Dihydrolipoyllysine-residue succinyltransferase] S-succinyldihydrolipoyllysine => Succinyl-CoA + Enzyme N6-(dihydrolipoyl)lysine. Succinyl-CoA + Enzyme N6-(dihydrolipoyl)lysine <=> CoA + [Dihydrolipoyllysine-residue succinyltransferase] S-succinyldihydrolipoyllysine (R02570, EC 2.3.1.61). Catalysed by 2-oxoglutarate dehydrogenase E2 component (dihydrolipoamide succinyltransferase): DSCW_37850.
Step 6: Enzyme N6-(dihydrolipoyl)lysine <=> Enzyme N6-(lipoyl)lysine. Enzyme N6-(dihydrolipoyl)lysine + NAD+ <=> Enzyme N6-(lipoyl)lysine + NADH + H+ (R07618, EC 1.8.1.4). Catalysed by dihydrolipoyl dehydrogenase: lpdA-1 (DSCW_37840), lpdA (DSCW_43520).
- Alternative to steps 4-5: 2-Oxoglutarate <=> Succinyl-CoA. 2 Reduced ferredoxin + Succinyl-CoA + CO2 + 2 H+ <=> 2 Oxidized ferredoxin + 2-Oxoglutarate + CoA (R01197, EC 1.2.7.11, 1.2.7.3). Catalysed by 2-oxoglutarate/2-oxoacid ferredoxin oxidoreductase subunit alpha: korA_1 (DSCW_10430), DSCW_12450, korA_2 (DSCW_18730), DSCW_66340; 2-oxoglutarate/2-oxoacid ferredoxin oxidoreductase subunit beta: korB_1 (DSCW_10440), DSCW_12440, korB_2 (DSCW_18720), DSCW_66350; 2-oxoglutarate ferredoxin oxidoreductase subunit delta: DSCW_10420, DSCW_12460, DSCW_18740; 2-oxoglutarate ferredoxin oxidoreductase subunit gamma: korC_1 (DSCW_10450), DSCW_12430, korC_2 (DSCW_18710).
Step 7: Succinyl-CoA <=> Succinate. ATP + Succinate + CoA <=> ADP + Orthophosphate + Succinyl-CoA (R00405, EC 6.2.1.5). Catalysed by succinyl-CoA synthetase alpha subunit: DSCW_00460, sucD (DSCW_37270); succinyl-CoA synthetase beta subunit: sucC_1 (DSCW_00450), sucC_2 (DSCW_37260). Alternatively: Succinyl-CoA + Acetate <=> Acetyl-CoA + Succinate (R10343, EC 2.8.3.18). Catalysed by succinyl-CoA:acetate CoA-transferase: DSCW_25990.
Step 8: Succinate <=> Fumarate. Quinone + Succinate <=> Hydroquinone + Fumarate (R02164, EC 1.3.5.1). Catalysed by succinate dehydrogenase flavoprotein subunit: sdhA (DSCW_65910); succinate dehydrogenase iron-sulfur subunit: DSCW_65900; succinate dehydrogenase cytochrome b subunit: DSCW_65920.
Step 9: Fumarate <=> (S)-Malate. (S)-Malate <=> Fumarate + H2O (R01082, EC 4.2.1.2). Catalysed by fumarate hydratase, class I: DSCW_58680; fumarate hydratase, class II: DSCW_13170.
Step 10: (S)-Malate <=> Oxaloacetate. (S)-Malate + NAD+ <=> Oxaloacetate + NADH + H+ (R00342, EC 1.1.1.37). Catalysed by malate dehydrogenase: mdh (DSCW_09970).

Valine/isoleucine biosynthesis, pyruvate => valine / 2-oxobutanoate => isoleucine (module M00019, complete in this genome)
Step 1: Pyruvate <=> (S)-2-Acetolactate. (S)-2-Acetolactate + CO2 <=> 2 Pyruvate (R00226, EC 2.2.1.6). Catalysed by acetolactate synthase I/II/III large subunit: ilvB-2 (DSCW_14700); acetolactate synthase I/III small subunit: ilvN (DSCW_14710).
Step 2: (S)-2-Acetolactate <=> 3-Hydroxy-3-methyl-2-oxobutanoic acid (R05071, EC 1.1.1.86). Catalysed by ketol-acid reductoisomerase: DSCW_14720.
Step 3: 3-Hydroxy-3-methyl-2-oxobutanoic acid => (R)-2,3-Dihydroxy-3-methylbutanoate. (R)-2,3-Dihydroxy-3-methylbutanoate + NADP+ <=> 3-Hydroxy-3-methyl-2-oxobutanoic acid + NADPH + H+ (R04440, EC 1.1.1.86). Catalysed by ketol-acid reductoisomerase: DSCW_14720.
- Alternative to steps 2-3: (S)-2-Acetolactate => (R)-2,3-Dihydroxy-3-methylbutanoate. (R)-2,3-Dihydroxy-3-methylbutanoate + NADP+ <=> (S)-2-Acetolactate + NADPH + H+ (R04439, EC 1.1.1.86). Catalysed by ketol-acid reductoisomerase: DSCW_14720.
Step 4: (R)-2,3-Dihydroxy-3-methylbutanoate <=> 3-Methyl-2-oxobutanoic acid. (R)-2,3-Dihydroxy-3-methylbutanoate <=> 3-Methyl-2-oxobutanoic acid + H2O (R04441, EC 4.2.1.9). Catalysed by dihydroxy-acid dehydratase: ilvD (DSCW_14690).
Step 5: 3-Methyl-2-oxobutanoic acid <=> L-Valine. L-Valine + 2-Oxoglutarate <=> 3-Methyl-2-oxobutanoic acid + L-Glutamate (R01214, EC 2.6.1.42). Catalysed by branched-chain amino acid aminotransferase: ilvK (DSCW_42620), DSCW_61970.
Step 6: New starting compound: 2-Oxobutanoate <=> (S)-2-Aceto-2-hydroxybutanoate. Pyruvate + 2-Oxobutanoate <=> (S)-2-Aceto-2-hydroxybutanoate + CO2 (R08648, EC 2.2.1.6). Catalysed by acetolactate synthase I/II/III large subunit: ilvB-2; acetolactate synthase I/III small subunit: ilvN.
Step 7: (S)-2-Aceto-2-hydroxybutanoate <=> (R)-3-Hydroxy-3-methyl-2-oxopentanoate (R05069, EC 1.1.1.86). Catalysed by ketol-acid reductoisomerase: DSCW_14720.
Step 8: (R)-3-Hydroxy-3-methyl-2-oxopentanoate => (R)-2,3-Dihydroxy-3-methylpentanoate. (R)-2,3-Dihydroxy-3-methylpentanoate + NADP+ <=> (R)-3-Hydroxy-3-methyl-2-oxopentanoate + NADPH + H+ (R05068, EC 1.1.1.86). Catalysed by ketol-acid reductoisomerase: DSCW_14720.
Step 9: (R)-2,3-Dihydroxy-3-methylpentanoate <=> (S)-3-Methyl-2-oxopentanoic acid. (R)-2,3-Dihydroxy-3-methylpentanoate <=> (S)-3-Methyl-2-oxopentanoic acid + H2O (R05070, EC 4.2.1.9). Catalysed by dihydroxy-acid dehydratase: ilvD.
Step 10: (S)-3-Methyl-2-oxopentanoic acid <=> L-Isoleucine. L-Isoleucine + 2-Oxoglutarate <=> (S)-3-Methyl-2-oxopentanoic acid + L-Glutamate (R02199, EC 2.6.1.42). Catalysed by branched-chain amino acid aminotransferase: ilvK, DSCW_61970.

Histidine biosynthesis, PRPP => histidine (module M00026, complete in this genome)
Step 1: 5-Phospho-alpha-D-ribose 1-diphosphate <=> 1-(5-Phospho-D-ribosyl)-ATP. 1-(5-Phospho-D-ribosyl)-ATP + Diphosphate <=> ATP + 5-Phospho-alpha-D-ribose 1-diphosphate (R01071, EC 2.4.2.17). Catalysed by ATP phosphoribosyltransferase: hisG_1 (DSCW_41710), hisG_2 (DSCW_56710).
Step 2: 1-(5-Phospho-D-ribosyl)-ATP <=> Phosphoribosyl-AMP. 1-(5-Phospho-D-ribosyl)-ATP + H2O <=> Phosphoribosyl-AMP + Diphosphate (R04035, EC 3.6.1.31). Catalysed by phosphoribosyl-ATP pyrophosphohydrolase: hisE (DSCW_56700).
Step 3: Phosphoribosyl-AMP <=> 5-(5-Phospho-D-ribosylaminoformimino)-1-(5-phosphoribosyl)-imidazole-4-carboxamide. Phosphoribosyl-AMP + H2O <=> 5-(5-Phospho-D-ribosylaminoformimino)-1-(5-phosphoribosyl)-imidazole-4-carboxamide (R04037, EC 3.5.4.19). Catalysed by phosphoribosyl-AMP cyclohydrolase: hisI (DSCW_41720).
Step 4: 5-(5-Phospho-D-ribosylaminoformimino)-1-(5-phosphoribosyl)-imidazole-4-carboxamide <=> N-(5'-Phospho-D-1'-ribulosylformimino)-5-amino-1-(5''-phospho-D-ribosyl)-4-imidazolecarboxamide (R04640, EC 5.3.1.16). Catalysed by phosphoribosylformimino-5-aminoimidazole carboxamide ribotide isomerase: DSCW_01980.
Step 5: N-(5'-Phospho-D-1'-ribulosylformimino)-5-amino-1-(5''-phospho-D-ribosyl)-4-imidazolecarboxamide <=> D-erythro-1-(Imidazol-4-yl)glycerol 3-phosphate. N-(5'-Phospho-D-1'-ribulosylformimino)-5-amino-1-(5''-phospho-D-ribosyl)-4-imidazolecarboxamide + L-Glutamine <=> D-erythro-1-(Imidazol-4-yl)glycerol 3-phosphate + 1-(5'-Phosphoribosyl)-5-amino-4-imidazolecarboxamide + L-Glutamate (R04558, EC 4.3.2.10). Catalysed by imidazole glycerol-phosphate synthase: DSCW_13020.
Step 6: D-erythro-1-(Imidazol-4-yl)glycerol 3-phosphate <=> 3-(Imidazol-4-yl)-2-oxopropyl phosphate. D-erythro-1-(Imidazol-4-yl)glycerol 3-phosphate <=> 3-(Imidazol-4-yl)-2-oxopropyl phosphate + H2O (R03457, EC 4.2.1.19). Catalysed by imidazoleglycerol-phosphate dehydratase: hisB (DSCW_14590).
Step 7: 3-(Imidazol-4-yl)-2-oxopropyl phosphate <=> L-Histidinol phosphate. L-Histidinol phosphate + 2-Oxoglutarate <=> 3-(Imidazol-4-yl)-2-oxopropyl phosphate + L-Glutamate (R03243, EC 2.6.1.9). Catalysed by histidinol-phosphate aminotransferase: hisC2 (DSCW_12420).
Step 8: L-Histidinol phosphate <=> L-Histidinol. L-Histidinol phosphate + H2O <=> L-Histidinol + Orthophosphate (R03013, EC 3.1.3.15). Catalysed by histidinol-phosphatase (PHP family): hisK_1 (DSCW_15660), hisK_2 (DSCW_47780).
Step 9: L-Histidinol <=> L-Histidinal. L-Histidinol + NAD+ <=> L-Histidinal + NADH + H+ (R03012, EC 1.1.1.23). Catalysed by histidinol dehydrogenase: hisD (DSCW_25640).
Step 10: L-Histidinal <=> L-Histidine. L-Histidinal + H2O + NAD+ <=> L-Histidine + NADH + H+ (R01163, EC 1.1.1.23). Catalysed by histidinol dehydrogenase: hisD.

Glycolysis (Embden-Meyerhof pathway), glucose => pyruvate (module M00001, complete in this genome)
Step 1: alpha-D-Glucose <=> alpha-D-Glucose 6-phosphate. ATP + alpha-D-Glucose <=> ADP + alpha-D-Glucose 6-phosphate (R01786, EC 2.7.1.2). Catalysed by glucokinase: glk (DSCW_64830).
Step 2: alpha-D-Glucose 6-phosphate <=> D-Fructose 6-phosphate (R13199, EC 5.3.1.9). Catalysed by glucose-6-phosphate isomerase: pgi (DSCW_10160).
Step 3: D-Fructose 6-phosphate <=> D-Fructose 1,6-bisphosphate. ATP + D-Fructose 6-phosphate <=> ADP + D-Fructose 1,6-bisphosphate (R00756, EC 2.7.1.11). Catalysed by 6-phosphofructokinase 1: pfkA (DSCW_15370); ATP-dependent phosphofructokinase / diphosphate-dependent phosphofructokinase: pfk-2 (DSCW_57610).
Step 4: D-Fructose 1,6-bisphosphate <=> Glycerone phosphate + D-Glyceraldehyde 3-phosphate (R01068, EC 4.1.2.13). Catalysed by fructose 1,6-bisphosphate aldolase/phosphatase: DSCW_57600; fructose-bisphosphate aldolase, class II: DSCW_15410.
Step 5: Glycerone phosphate <=> D-Glyceraldehyde 3-phosphate. D-Glyceraldehyde 3-phosphate <=> Glycerone phosphate (R01015, EC 5.3.1.1). Catalysed by triosephosphate isomerase (TIM): tpi (DSCW_12720).
Step 6: D-Glyceraldehyde 3-phosphate <=> 3-Phospho-D-glyceroyl phosphate. D-Glyceraldehyde 3-phosphate + Orthophosphate + NAD+ <=> 3-Phospho-D-glyceroyl phosphate + NADH + H+ (R01061, EC 1.2.1.12). Catalysed by glyceraldehyde 3-phosphate dehydrogenase (phosphorylating): gap (DSCW_12710), DSCW_26910.
Step 7: 3-Phospho-D-glyceroyl phosphate <=> 3-Phospho-D-glycerate. ATP + 3-Phospho-D-glycerate <=> ADP + 3-Phospho-D-glyceroyl phosphate (R01512, EC 2.7.2.3). Catalysed by phosphoglycerate kinase: pgk (DSCW_19400).
Step 8: 3-Phospho-D-glycerate <=> 2-Phospho-D-glycerate. 2-Phospho-D-glycerate <=> 3-Phospho-D-glycerate (R01518, EC 5.4.2.12). Catalysed by 2,3-bisphosphoglycerate-independent phosphoglycerate mutase: gpmI (DSCW_54190); 2,3-bisphosphoglycerate-independent phosphoglycerate mutase: DSCW_15580.
Step 9: 2-Phospho-D-glycerate <=> Phosphoenolpyruvate. 2-Phospho-D-glycerate <=> Phosphoenolpyruvate + H2O (R00658, EC 4.2.1.11). Catalysed by enolase 1/2/3: eno (DSCW_25240).
Step 10: Phosphoenolpyruvate <=> Pyruvate. ATP + Pyruvate <=> ADP + Phosphoenolpyruvate (R00200, EC 2.7.1.40). Catalysed by pyruvate kinase: DSCW_32120, DSCW_55420.

Gluconeogenesis, oxaloacetate => fructose-6P (module M00003, complete in this genome)
Step 1: Oxaloacetate <=> Phosphoenolpyruvate. GTP + Oxaloacetate <=> GDP + Phosphoenolpyruvate + CO2 (R00431, EC 4.1.1.32). Catalysed by phosphoenolpyruvate carboxykinase (GTP): DSCW_53890. Alternatively: ITP + Oxaloacetate <=> IDP + Phosphoenolpyruvate + CO2 (R00726, EC 4.1.1.32). Catalysed by phosphoenolpyruvate carboxykinase (GTP): DSCW_53890.
Step 2: Phosphoenolpyruvate <=> 2-Phospho-D-glycerate. Reaction R00658 (eno), as in step 9 of module M00001.
Step 3: 2-Phospho-D-glycerate <=> 3-Phospho-D-glycerate. Reaction R01518 (gpmI, DSCW_15580), as in step 8 of module M00001.
Step 4: 3-Phospho-D-glycerate <=> 3-Phospho-D-glyceroyl phosphate. Reaction R01512 (pgk), as in step 7 of module M00001.
Step 5: 3-Phospho-D-glyceroyl phosphate <=> D-Glyceraldehyde 3-phosphate. Reaction R01061 (gap, DSCW_26910), as in step 6 of module M00001.
Step 6: D-Glyceraldehyde 3-phosphate <=> Glycerone phosphate. Reaction R01015 (tpi), as in step 5 of module M00001.
Step 7: Glycerone phosphate + D-Glyceraldehyde 3-phosphate <=> D-Fructose 1,6-bisphosphate. Reaction R01068 (DSCW_57600, DSCW_15410), as in step 4 of module M00001.
Step 8: D-Fructose 1,6-bisphosphate <=> D-Fructose 6-phosphate. D-Fructose 1,6-bisphosphate + H2O <=> D-Fructose 6-phosphate + Orthophosphate (R00762, EC 3.1.3.11). Catalysed by fructose 1,6-bisphosphate aldolase/phosphatase: DSCW_57600.

Lysine biosynthesis, DAP aminotransferase pathway, aspartate => lysine (module M00527, complete in this genome)
Step 1: L-Aspartate <=> 4-Phospho-L-aspartate. ATP + L-Aspartate <=> ADP + 4-Phospho-L-aspartate (R00480, EC 2.7.2.4). Catalysed by aspartate kinase: DSCW_10290, DSCW_15520, ask (DSCW_25310).
Step 2: 4-Phospho-L-aspartate <=> L-Aspartate 4-semialdehyde. L-Aspartate 4-semialdehyde + Orthophosphate + NADP+ <=> 4-Phospho-L-aspartate + NADPH + H+ (R02291, EC 1.2.1.11). Catalysed by aspartate-semialdehyde dehydrogenase: asd_1 (DSCW_28910), asd_2 (DSCW_29860).
Step 3: L-Aspartate 4-semialdehyde <=> (2S,4S)-4-Hydroxy-2,3,4,5-tetrahydrodipicolinate. L-Aspartate 4-semialdehyde + Pyruvate <=> (2S,4S)-4-Hydroxy-2,3,4,5-tetrahydrodipicolinate + H2O (R10147, EC 4.3.3.7). Catalysed by 4-hydroxy-tetrahydrodipicolinate synthase: dapA (DSCW_41370).
Step 4: (2S,4S)-4-Hydroxy-2,3,4,5-tetrahydrodipicolinate <=> 2,3,4,5-Tetrahydrodipicolinate. 2,3,4,5-Tetrahydrodipicolinate + NAD+ + H2O <=> (2S,4S)-4-Hydroxy-2,3,4,5-tetrahydrodipicolinate + NADH + H+ (R04198, EC 1.17.1.8). Catalysed by 4-hydroxy-tetrahydrodipicolinate reductase: DSCW_12540. Alternatively: 2,3,4,5-Tetrahydrodipicolinate + NADP+ + H2O <=> (2S,4S)-4-Hydroxy-2,3,4,5-tetrahydrodipicolinate + NADPH + H+ (R04199, EC 1.17.1.8). Catalysed by 4-hydroxy-tetrahydrodipicolinate reductase: DSCW_12540.
Step 5: 2,3,4,5-Tetrahydrodipicolinate <=> LL-2,6-Diaminoheptanedioate. LL-2,6-Diaminoheptanedioate + 2-Oxoglutarate <=> 2,3,4,5-Tetrahydrodipicolinate + L-Glutamate + H2O (R07613, EC 2.6.1.83). Catalysed by LL-diaminopimelate aminotransferase: DSCW_66450.
Step 6: LL-2,6-Diaminoheptanedioate <=> meso-2,6-Diaminoheptanedioate (R02735, EC 5.1.1.7). Catalysed by diaminopimelate epimerase: dapF (DSCW_01790).
Step 7: meso-2,6-Diaminoheptanedioate <=> L-Lysine. meso-2,6-Diaminoheptanedioate <=> L-Lysine + CO2 (R00451, EC 4.1.1.20). Catalysed by diaminopimelate decarboxylase: lysA-1 (DSCW_40710), DSCW_66440.

PreQ1 biosynthesis, GTP => 7-Aminomethyl-7-deazaguanine (module M00988, complete in this genome)
Step 1: GTP <=> Formamidopyrimidine nucleoside triphosphate. GTP + H2O <=> Formamidopyrimidine nucleoside triphosphate (R00428, EC 3.5.4.16). Catalysed by GTP cyclohydrolase IB: folE2 (DSCW_11920).
Step 2: Formamidopyrimidine nucleoside triphosphate <=> 2,5-Diaminopyrimidine nucleoside triphosphate. Formamidopyrimidine nucleoside triphosphate + H2O <=> 2,5-Diaminopyrimidine nucleoside triphosphate + Formate (R05046, EC 3.5.4.16). Catalysed by GTP cyclohydrolase IB: folE2.
Step 3: 2,5-Diaminopyrimidine nucleoside triphosphate <=> 2,5-Diamino-6-(5'-triphosphoryl-3',4'-trihydroxy-2'-oxopentyl)-amino-4-oxopyrimidine (R05048, EC 3.5.4.16). Catalysed by GTP cyclohydrolase IB: folE2.
Step 4: 2,5-Diamino-6-(5'-triphosphoryl-3',4'-trihydroxy-2'-oxopentyl)-amino-4-oxopyrimidine <=> 7,8-Dihydroneopterin 3'-triphosphate. 7,8-Dihydroneopterin 3'-triphosphate + H2O <=> 2,5-Diamino-6-(5'-triphosphoryl-3',4'-trihydroxy-2'-oxopentyl)-amino-4-oxopyrimidine (R04639, EC 3.5.4.16). Catalysed by GTP cyclohydrolase IB: folE2.
Step 5: 7,8-Dihydroneopterin 3'-triphosphate <=> 6-Carboxy-5,6,7,8-tetrahydropterin. 7,8-Dihydroneopterin 3'-triphosphate + H2O <=> 6-Carboxy-5,6,7,8-tetrahydropterin + Acetaldehyde + Triphosphate (R09959, EC 4.1.2.50). Catalysed by 6-pyruvoyltetrahydropterin/6-carboxytetrahydropterin synthase: queD (DSCW_41190).
Step 6: 6-Carboxy-5,6,7,8-tetrahydropterin <=> 7-Carboxy-7-carbaguanine. 6-Carboxy-5,6,7,8-tetrahydropterin <=> 7-Carboxy-7-carbaguanine + Ammonia (R10002, EC 4.3.99.3). Catalysed by 7-carboxy-7-deazaguanine synthase: queE (DSCW_10890).
Step 7: 7-Carboxy-7-carbaguanine <=> 7-Cyano-7-carbaguanine. 2 ATP + Ammonia + 7-Carboxy-7-carbaguanine <=> 2 AMP + 2 Diphosphate + 7-Cyano-7-carbaguanine (R09978, EC 6.3.4.20). Catalysed by 7-cyano-7-deazaguanine synthase: queC (DSCW_10900).
Step 8: 7-Cyano-7-carbaguanine <=> 7-Aminomethyl-7-carbaguanine. 7-Aminomethyl-7-carbaguanine + 2 NADP+ <=> 7-Cyano-7-carbaguanine + 2 NADPH + 2 H+ (R07605, EC 1.7.1.13). Catalysed by 7-cyano-7-deazaguanine reductase: DSCW_45560.

Shikimate pathway, phosphoenolpyruvate + erythrose-4P => chorismate (module M00022, complete in this genome)
Step 1: Phosphoenolpyruvate + D-Erythrose 4-phosphate <=> 2-Dehydro-3-deoxy-D-arabino-heptonate 7-phosphate. Phosphoenolpyruvate + D-Erythrose 4-phosphate + H2O <=> 2-Dehydro-3-deoxy-D-arabino-heptonate 7-phosphate + Orthophosphate (R01826, EC 2.5.1.54). Catalysed by 3-deoxy-7-phosphoheptulonate synthase: DSCW_07700, aroF-1 (DSCW_45640); 3-deoxy-7-phosphoheptulonate synthase: DSCW_08260.
Step 2: 2-Dehydro-3-deoxy-D-arabino-heptonate 7-phosphate <=> 3-Dehydroquinate. 2-Dehydro-3-deoxy-D-arabino-heptonate 7-phosphate <=> 3-Dehydroquinate + Orthophosphate (R03083, EC 4.2.3.4). Catalysed by 3-dehydroquinate synthase: aroB (DSCW_63300).
Step 3: 3-Dehydroquinate <=> 3-Dehydroshikimate. 3-Dehydroquinate <=> 3-Dehydroshikimate + H2O (R03084, EC 4.2.1.10). Catalysed by 3-dehydroquinate dehydratase II: aroQ (DSCW_02300).
Step 4: 3-Dehydroshikimate <=> Shikimate. Shikimate + NADP+ <=> 3-Dehydroshikimate + NADPH + H+ (R02413, EC 1.1.1.25). Catalysed by shikimate dehydrogenase: aroE_1 (DSCW_36970), aroE_2 (DSCW_42090).
Step 5: Shikimate <=> Shikimate 3-phosphate. ATP + Shikimate <=> ADP + Shikimate 3-phosphate (R02412, EC 2.7.1.71). Catalysed by shikimate kinase: aroK-2 (DSCW_29230), aroK (DSCW_36950).
Step 6: Shikimate 3-phosphate <=> 5-O-(1-Carboxyvinyl)-3-phosphoshikimate. Phosphoenolpyruvate + Shikimate 3-phosphate <=> Orthophosphate + 5-O-(1-Carboxyvinyl)-3-phosphoshikimate (R03460, EC 2.5.1.19). Catalysed by 3-phosphoshikimate 1-carboxyvinyltransferase: aroA2 (DSCW_36960).
Step 7: 5-O-(1-Carboxyvinyl)-3-phosphoshikimate <=> Chorismate. 5-O-(1-Carboxyvinyl)-3-phosphoshikimate <=> Chorismate + Orthophosphate (R01714, EC 4.2.3.5). Catalysed by chorismate synthase: aroC (DSCW_36930).

UDP-MurNAc biosynthesis, Fru-6P => UDP-MurNAc (module M00995, complete in this genome)
Step 1: D-Fructose 6-phosphate <=> D-Glucosamine 6-phosphate. L-Glutamine + D-Fructose 6-phosphate <=> L-Glutamate + D-Glucosamine 6-phosphate (R00768, EC 2.6.1.16). Catalysed by glutamine---fructose-6-phosphate transaminase (isomerizing): DSCW_63340.
Step 2: D-Glucosamine 6-phosphate <=> alpha-D-Glucosamine 1-phosphate. alpha-D-Glucosamine 1-phosphate <=> D-Glucosamine 6-phosphate (R02060, EC 5.4.2.10). Catalysed by phosphoglucosamine mutase: glmM (DSCW_09740).
Step 3: alpha-D-Glucosamine 1-phosphate <=> N-Acetyl-alpha-D-glucosamine 1-phosphate. Acetyl-CoA + alpha-D-Glucosamine 1-phosphate <=> CoA + N-Acetyl-alpha-D-glucosamine 1-phosphate (R05332, EC 2.3.1.157). Catalysed by bifunctional UDP-N-acetylglucosamine pyrophosphorylase / glucosamine-1-phosphate N-acetyltransferase: DSCW_09710, DSCW_13710.
Step 4: N-Acetyl-alpha-D-glucosamine 1-phosphate <=> UDP-N-acetyl-alpha-D-glucosamine. UTP + N-Acetyl-alpha-D-glucosamine 1-phosphate <=> Diphosphate + UDP-N-acetyl-alpha-D-glucosamine (R00416, EC 2.7.7.23). Catalysed by bifunctional UDP-N-acetylglucosamine pyrophosphorylase / glucosamine-1-phosphate N-acetyltransferase: DSCW_09710, DSCW_13710.
Step 5: UDP-N-acetyl-alpha-D-glucosamine <=> UDP-N-acetyl-3-(1-carboxyvinyl)-D-glucosamine. Phosphoenolpyruvate + UDP-N-acetyl-alpha-D-glucosamine <=> UDP-N-acetyl-3-(1-carboxyvinyl)-D-glucosamine + Orthophosphate (R00660, EC 2.5.1.7). Catalysed by UDP-N-acetylglucosamine 1-carboxyvinyltransferase: murAA (DSCW_62810).
Step 6: UDP-N-acetyl-3-(1-carboxyvinyl)-D-glucosamine <=> UDP-N-acetylmuramate. UDP-N-acetylmuramate + NAD+ <=> UDP-N-acetyl-3-(1-carboxyvinyl)-D-glucosamine + NADH + H+ (R03191, EC 1.3.1.98). Catalysed by UDP-N-acetylmuramate dehydrogenase: murB (DSCW_31670). Alternatively: UDP-N-acetylmuramate + NADP+ <=> UDP-N-acetyl-3-(1-carboxyvinyl)-D-glucosamine + NADPH + H+ (R03192, EC 1.3.1.98). Catalysed by UDP-N-acetylmuramate dehydrogenase: murB.
